One subsystem of AGORA2 Eubacterium sp 14 2, a genome-scale metabolic model of Eubacterium sp 14 2, version 2.01: 42 reactions and 23 genes.

reaction | equation | compartment | EC | gene rule | PMID
Adenylate Kinase | AMP + ATP <-> 2 ADP | cytosol | 2.7.4.3 | C805_RS08280 | -
Adenylate Cyclase | ATP -> 3,5-cyclic AMP(1-) + Diphosphate | cytosol | 4.6.1.1 | C805_RS11915 or C805_RS11915 | -
ADPribose Diphosphatase | ADPribose + H2O -> AMP + 2 H+ + alpha-D-Ribose 5-phosphate | cytosol | 3.6.1.13 | C805_RS24505 | -
Adenylyl-Sulfate Kinase | 5-adenylyl sulfate(2-) + ATP -> ADP + H+ + Phosphoadenosine phosphosulfate | cytosol | 2.7.1.25 | C805_RS22200 | -
Adenylosuccinate Synthase | L-aspartate + GTP + IMP -> N6-(1,2-Dicarboxyethyl)-AMP + GDP + 2 H+ + phosphate | cytosol | 6.3.4.4 | C805_RS13490 | -
3, 5-Bisphosphate Nucleotidase | H2O + adenosine 3,5-bismonophosphate(4-) -> AMP + phosphate | cytosol | 3.1.3.7, 3.1.3.97 | - | -
ATPcytidine 5-Phosphotransferase | ATP + Cytidine -> ADP + CMP + H+ | cytosol | 2.7.1.213, 2.7.1.48 | C805_RS12520 | -
cytidine kinase (GTP) | Cytidine + GTP -> CMP + GDP + H+ | cytosol | 2.7.1.213, 2.7.1.48 | C805_RS12520 | -
ITPcytidine 5-phosphotransferase | Cytidine + ITP(3-) -> CMP + H+ + IDP(3-) | cytosol | 2.7.4.14 | C805_RS23735 or C805_RS15745 or C805_RS13250 | -
Cytidylate Kinase (CMP) | ATP + CMP <-> ADP + CDP | cytosol | 2.7.4.14, 2.7.4.25 | C805_RS23735 or C805_RS15745 or C805_RS13250 | -
Cytidylate Kinase (dCMP) | ATP + dCMP <-> ADP + dCDP | cytosol | 2.7.4.13, 2.7.4.14, 2.7.4.25 | C805_RS13250 or C805_RS15745 or C805_RS23735 | -
Deoxyguanylate Kinase (dGMP:ATP) | ATP + dGMP <-> ADP + dGDP | cytosol | 2.7.4.12, 2.7.4.13, 2.7.4.8 | C805_RS15945 or C805_RS23020 | -
Deoxyuridine Phosphorylase | Deoxyuridine + phosphate <-> 2-Deoxy-D-ribose 1-phosphate + uracil | cytosol | 2.4.2.1, 2.4.2.2, 2.4.2.3, 2.4.2.4 | C805_RS13515 or C805_RS15570 | -
IMP Dehydrogenase | H2O + IMP + NAD+ -> H+ + NADH + Xanthosine 5-phosphate | cytosol | 1.1.1.205 | C805_RS10220 | -
GMP Synthase | ATP + L-glutamine + H2O + Xanthosine 5-phosphate -> AMP + L-glutamate + GMP + 2 H+ + Diphosphate | cytosol | 6.3.5.2 | C805_RS08295 or C805_RS18085 | -
Guanylate Kinase (GMP:ATP) | ATP + GMP <-> ADP + GDP | cytosol | 2.7.4.8 | C805_RS15945 or C805_RS23020 | -
guanylate kinase (GMPdATP) | dATP + GMP <-> dADP + GDP | cytosol | 2.7.4.8 | C805_RS15945 or C805_RS23020 | -
ATP:AMP Phosphotransferase Ec:2.7.4.11 | ATP + dAMP(2-) <-> ADP + dADP | cytosol | 2.7.4.11 | C805_RS08280 | -
5-Nucleotidase (GMP) | GMP + H2O -> Guanosine + phosphate | cytosol | 3.1.3.5 | C805_RS07760 | -
Guanosine ribohydrolase | Guanosine + H2O -> Guanine + D-ribose | cytosol | 3.2.2.1 | C805_RS14355 | -
5-Nucleotidase (XMP) | H2O + Xanthosine 5-phosphate -> phosphate + xanthosine | cytosol | 3.1.3.5 | C805_RS07760 | -
Purine-Nucleoside Phosphorylase (Xanthosine) | phosphate + xanthosine <-> alpha-D-Ribose 1-phosphate + Xanthine | cytosol | 2.4.2.-, 2.4.2.1 | C805_RS13515 | -
Purine-Nucleoside Phosphorylase (Adenosine) | Adenosine + phosphate <-> Adenine + alpha-D-Ribose 1-phosphate | cytosol | 2.4.2.1 | C805_RS13515 | -
Xanthosine hydrolase | H2O + xanthosine -> D-ribose + Xanthine | cytosol | 3.2.2.8 | C805_RS14355 | -
Inosine hydrolase | H2O + Inosine -> Hypoxanthine + D-ribose | cytosol | 3.2.2.8 | C805_RS14355 | -
Nucleoside-Diphosphate Kinase (ATP:GDP) | ATP + GDP <-> ADP + GTP | cytosol | 2.7.4.6 | - | -
Nucleoside-Diphosphate Kinase (ATP:UDP) | ATP + UDP <-> ADP + UTP | cytosol | 2.7.4.6 | - | -
CTP Synthase (NH3) | ATP + Ammonium + UTP -> ADP + CTP + 2 H+ + phosphate | cytosol | 6.3.4.2 | C805_RS20750 | -
ribonucleoside-triphosphate reductase (CTP) | CTP + Reduced thioredoxin -> dCTP + H2O + Oxidized thioredoxin | cytosol | 1.17.4.2 | C805_RS08105 or C805_RS18065 | -
UTPcytidine 5-phosphotransferase | Cytidine + UTP -> CMP + H+ + UDP | cytosol | 2.7.1.48 | C805_RS12520 | -
ribonucleoside-triphosphate reductase (UTP) | Reduced thioredoxin + UTP -> dUTP + H2O + Oxidized thioredoxin | cytosol | 1.17.4.2 | C805_RS08105 or C805_RS18065 | -
5-Nucleotidase (dAMP) | dAMP(2-) + H2O -> 2-deoxyadenosine + phosphate | cytosol | 3.1.3.5, 3.1.3.89 | C805_RS07760 | -
5-Nucleotidase (AMP) | AMP + H2O -> Adenosine + phosphate | cytosol | 3.1.3.5 | C805_RS07760 | -
5-Nucleotidase (dGMP) | dGMP + H2O -> Deoxyguanosine + phosphate | cytosol | 3.1.3.5, 3.1.3.89 | C805_RS07760 | -
ribonucleoside-triphosphate reductase (ATP) | ATP + Reduced thioredoxin -> dATP + H2O + Oxidized thioredoxin | cytosol | 1.17.4.2 | C805_RS08105 or C805_RS18065 | -
ribonucleoside-triphosphate reductase (GTP) | GTP + Reduced thioredoxin -> dGTP + H2O + Oxidized thioredoxin | cytosol | 1.17.4.2 | C805_RS08105 or C805_RS18065 | -
Nucleoside triphosphate tripolyhydrolase | dGTP + H2O -> Deoxyguanosine + triphosphate(5-) | cytosol | 3.1.5.1 | C805_RS12495 | -
adenylate kinase (Inorganic triphosphate) | AMP + triphosphate(5-) <-> ADP + Diphosphate | cytosol | 2.7.4.3 | C805_RS08280 | -
Thymidylate Synthase | dUMP + 5,10-Methylenetetrahydrofolate -> 7,8-Dihydrofolate + dTMP | cytosol | 2.1.1.45 | C805_RS10555 | -
DTMP Kinase | ATP + dTMP -> ADP + dTDP | cytosol | 2.7.4.12, 2.7.4.13, 2.7.4.9 | - | -
Nucleoside-Diphosphate Kinase (ATP:dTDP) | ATP + dTDP <-> ADP + dTTP | cytosol | 2.7.4.6 | - | -
uridylate kinase (UMP) | ATP + UMP -> ADP + UDP | cytosol | 2.7.4.22 | - | -

Subsystem: Nucleotide interconversion